A KEGG organism pathway
Organism: Vallitalea pronyensis (Prokaryotes > Bacteria > Clostridia > Vallitalea) (part 5 of 7)
Derived from the reference map by orthology, which does not show that the pathway is active here.

## Further reactions
CoA <=> Acyl-carrier protein. CoA + Apo-[acyl-carrier protein] <=> Adenosine 3',5'-bisphosphate + Acyl-carrier protein (R01625, EC 2.7.8.7, 2.7.8.-). Catalysed by holo-[acyl-carrier protein] synthase: acpS (HZI73_11575); 4'-phosphopantetheinyl transferase: HZI73_16670, HZI73_16695.
Pantetheine 4'-phosphate <=> Dephospho-CoA. Dephospho-CoA + H2O <=> Pantetheine 4'-phosphate + AMP (R03036, EC 3.6.1.9). Catalysed by nucleoside triphosphate diphosphatase: mazG (HZI73_00215).
Butanoyl-CoA <=> Acetoacetyl-CoA. Butanoyl-CoA + Acetoacetate <=> Butanoic acid + Acetoacetyl-CoA (R01365, EC 2.8.3.9). Catalysed by acetate CoA/acetoacetate CoA-transferase alpha subunit: HZI73_02145, HZI73_18010; acetate CoA/acetoacetate CoA-transferase beta subunit: HZI73_02150, HZI73_18005.
Acetoacetyl-CoA <=> Acetoacetate. Acetoacetyl-CoA + Acetate <=> Acetoacetate + Acetyl-CoA (R01359, EC 2.8.3.8). Catalysed by acetate CoA/acetoacetate CoA-transferase alpha subunit: HZI73_02145, HZI73_18010; acetate CoA/acetoacetate CoA-transferase beta subunit: HZI73_02150, HZI73_18005.
Acetoacetyl-CoA <=> (S)-3-Hydroxybutanoyl-CoA. (S)-3-Hydroxybutanoyl-CoA + NADP+ <=> Acetoacetyl-CoA + NADPH + H+ (R01976, EC 1.1.1.157). Catalysed by 3-hydroxybutyryl-CoA dehydrogenase: HZI73_06125.
3-Oxopropanoate <=> beta-Alanine. beta-Alanine + 2-Oxoglutarate <=> 3-Oxopropanoate + L-Glutamate (R00908, EC 2.6.1.55). Catalysed by taurine---2-oxoglutarate transaminase: HZI73_22165.
Propanoyl-CoA <=> Propanoyl phosphate. Propanoyl-CoA + Orthophosphate <=> Propanoyl phosphate + CoA (R00921, EC 2.3.1.8). Catalysed by phosphate acetyltransferase: pta.
Fumarate <=> L-Aspartate. L-Aspartate <=> Fumarate + Ammonia (R00490, EC 4.3.1.1). Catalysed by aspartate ammonia-lyase: HZI73_13895.
L-Glutamate <=> L-Glutamine. L-Glutamine + H2O <=> L-Glutamate + Ammonia (R00256, EC 6.3.5.5). Catalysed by carbamoyl-phosphate synthase large subunit: carB, HZI73_06390; carbamoyl-phosphate synthase small subunit: carA.
2-Oxoglutaramate <=> 2-Oxoglutarate. 2-Oxoglutaramate + H2O <=> 2-Oxoglutarate + Ammonia (R00269, EC 3.5.1.3). Catalysed by omega-amidase: HZI73_05550.
L-Glutamate <=> D-Glutamate (R00260, EC 5.1.1.3). Catalysed by glutamate racemase: murI (HZI73_06860).
2-Oxoglutarate <=> L-Glutamate. 2 L-Glutamate + NADP+ <=> L-Glutamine + 2-Oxoglutarate + NADPH + H+ (R00114, EC 1.4.1.13). Catalysed by glutamate synthase (NADPH) small chain: gltA, HZI73_18605.
2-Oxoglutarate <=> L-Glutamate. L-Glutamate + NAD+ + H2O <=> 2-Oxoglutarate + Ammonia + NADH + H+ (R00243, EC 1.4.1.2). Catalysed by glutamate dehydrogenase: HZI73_23770.
(4R)-4-Hydroxy-2-oxoglutarate <=> L-erythro-4-Hydroxyglutamate. L-erythro-4-Hydroxyglutamate + 2-Oxoglutarate <=> (4R)-4-Hydroxy-2-oxoglutarate + L-Glutamate (R05052, EC 2.6.1.1). Catalysed by aspartate aminotransferase: HZI73_12460; aspartate aminotransferase: HZI73_03395.
Glycolaldehyde <=> Glycolate. Glycolaldehyde + NAD+ + H2O <=> Glycolate + NADH + H+ (R01333, EC 1.2.1.21). Catalysed by lactaldehyde dehydrogenase / glycolaldehyde dehydrogenase: aldA (HZI73_22080).
Glycine <=> L-2-Amino-3-oxobutanoic acid. Acetyl-CoA + Glycine <=> CoA + L-2-Amino-3-oxobutanoic acid (R00371, EC 2.3.1.29). Catalysed by glycine C-acetyltransferase: kbl (HZI73_23375).
Glycine <=> L-Threonine. L-Threonine <=> Glycine + Acetaldehyde (R00751, EC 4.1.2.48). Catalysed by threonine aldolase: ltaE (HZI73_05045), HZI73_12530.
L-Threonine <=> L-2-Amino-3-oxobutanoic acid. L-Threonine + NAD+ <=> L-2-Amino-3-oxobutanoic acid + NADH + H+ (R01465, EC 1.1.1.103). Catalysed by threonine 3-dehydrogenase: tdh (HZI73_23370).
Ammonia <=> Hydroxylamine. Ammonia + NAD+ + H2O <=> Hydroxylamine + NADH + H+ (R00143, EC 1.7.99.1). Catalysed by hydroxylamine reductase: hcp (HZI73_04720), hcp (HZI73_18660).
Ammonia <=> Carbamoyl phosphate. ATP + Ammonia + HCO3- <=> ADP + Carbamoyl phosphate + H2O (R00150, EC 2.7.2.2). Catalysed by carbamate kinase: arcC (HZI73_07775), arcC (HZI73_14820).
L-Aspartate <=> D-Aspartate (R00491, EC 5.1.1.13). Catalysed by aspartate racemase: HZI73_05725.
Acetaldehyde <=> Acetate. Acetaldehyde + NAD+ + H2O <=> Acetate + NADH + H+ (R00710, EC 1.2.1.3). Catalysed by aldehyde dehydrogenase (NAD+): HZI73_14310.
(S)-Lactate <=> Lactoyl-CoA. Lactoyl-CoA + Propanoate <=> (S)-Lactate + Propanoyl-CoA (R01449, EC 2.8.3.1). Catalysed by propionate CoA-transferase: HZI73_19255.
Methylglyoxal <=> Pyruvate. Methylglyoxal + NAD+ + H2O <=> Pyruvate + NADH + H+ (R00203, EC 1.2.1.22). Catalysed by lactaldehyde dehydrogenase / glycolaldehyde dehydrogenase: aldA.
Pyruvate <=> Acetyl-CoA. Acetyl-CoA + Formate <=> CoA + Pyruvate (R00212, EC 2.3.1.54). Catalysed by formate C-acetyltransferase: pflB (HZI73_02660), pflB (HZI73_10940).
Pyruvate <=> (R)-Lactate. (R)-Lactate + NAD+ <=> Pyruvate + NADH + H+ (R00704, EC 1.1.1.28). Catalysed by D-lactate dehydrogenase: HZI73_09490.
Pyruvate <=> L-Cysteine. L-Cysteine + H2O <=> Hydrogen sulfide + Pyruvate + Ammonia (R00782, EC 4.4.1.13). Catalysed by cysteine-S-conjugate beta-lyase: HZI73_14300.
L-Cystine <=> Thiocysteine. L-Cystine + H2O <=> Pyruvate + Ammonia + Thiocysteine (R02408, EC 4.4.1.13). Catalysed by cysteine-S-conjugate beta-lyase: HZI73_14300.
L-Cysteate <=> 3-Sulfopyruvate. L-Cysteate + 2-Oxoglutarate <=> 3-Sulfopyruvate + L-Glutamate (R02433, EC 2.6.1.1). Catalysed by aspartate aminotransferase: HZI73_12460; aspartate aminotransferase: HZI73_03395.
D-Alanine <=> D-Alanyl-D-alanine. ATP + 2 D-Alanine <=> ADP + Orthophosphate + D-Alanyl-D-alanine (R01150, EC 6.3.2.4). Catalysed by D-alanine-D-alanine ligase: HZI73_03480, HZI73_18610.
Pyruvate <=> Mercaptopyruvate. Mercaptopyruvate + Thioredoxin <=> Hydrogen sulfide + Pyruvate + Thioredoxin disulfide (R03105, EC 2.8.1.2). Catalysed by thiosulfate/3-mercaptopyruvate sulfurtransferase: HZI73_23975.
3-Sulfinylpyruvate <=> 3-Sulfino-L-alanine. 3-Sulfino-L-alanine + 2-Oxoglutarate <=> 3-Sulfinylpyruvate + L-Glutamate (R02619, EC 2.6.1.1). Catalysed by aspartate aminotransferase: HZI73_12460; aspartate aminotransferase: HZI73_03395.
L-Cysteine + [Enzyme]-cysteine <=> [Enzyme]-S-sulfanylcysteine. [Enzyme]-cysteine + L-Cysteine <=> [Enzyme]-S-sulfanylcysteine + L-Alanine (R07460, EC 2.8.1.7). Catalysed by cysteine desulfurase: HZI73_16920, nifS (HZI73_18370).
Taurine <=> Sulfoacetaldehyde. Taurine + 2-Oxoglutarate <=> Sulfoacetaldehyde + L-Glutamate (R01684, EC 2.6.1.55). Catalysed by taurine---2-oxoglutarate transaminase: HZI73_22165.
Mercaptopyruvate <=> L-Cysteine. L-Cysteine + 2-Oxoglutarate <=> Mercaptopyruvate + Glutamate (R00896, EC 2.6.1.1). Catalysed by aspartate aminotransferase: HZI73_12460; aspartate aminotransferase: HZI73_03395.
Phosphoenolpyruvate <=> Pyruvate. Nucleoside triphosphate + Pyruvate <=> NDP + Phosphoenolpyruvate (R02320, EC 2.7.1.40). Catalysed by pyruvate kinase: HZI73_02010, pyk.
Oxaloacetate <=> L-Aspartate. L-Aspartate + H2O + Oxygen <=> Oxaloacetate + Ammonia + Hydrogen peroxide (R00357, EC 1.4.3.16). Catalysed by L-aspartate oxidase: HZI73_01805.
Oxaloacetate <=> Pyruvate. Oxaloacetate + 2 Sodium cation <=> Pyruvate + CO2 + 2 Sodium cation (R12212, EC 7.2.4.2). Catalysed by oxaloacetate decarboxylase (Na+ extruding) subunit alpha: HZI73_12710; carboxybiotin decarboxylase: HZI73_12705.
L-Threonine O-3-phosphate <=> D-1-Aminopropan-2-ol O-phosphate. L-Threonine O-3-phosphate <=> D-1-Aminopropan-2-ol O-phosphate + CO2 (R06530, EC 4.1.1.81). Catalysed by threonine-phosphate decarboxylase: HZI73_06365, HZI73_23800.
2-Oxoglutarate <=> Succinyl-CoA. 2-Oxoglutarate + CoA + NAD+ <=> Succinyl-CoA + CO2 + NADH + H+ (R08549, EC 1.2.1.105). Catalysed by dihydrolipoyl dehydrogenase: lpdA, HZI73_23290.
5'-Methylthioadenosine <=> 5'-S-Methyl-5'-thioinosine. 5'-Methylthioadenosine + H2O <=> 5'-S-Methyl-5'-thioinosine + Ammonia (R09660, EC 3.5.4.31). Catalysed by 5-methylthioadenosine/S-adenosylhomocysteine deaminase: HZI73_12885, HZI73_23305.
2-Methylpropanoyl-CoA <=> 2-Methylprop-2-enoyl-CoA. 2-Methylpropanoyl-CoA + Acceptor <=> 2-Methylprop-2-enoyl-CoA + Reduced acceptor (R02661, EC 1.3.8.1). Catalysed by butyryl-CoA dehydrogenase: HZI73_19180, HZI73_19260, HZI73_19275.
(S)-Methylmalonate semialdehyde <=> Methylmalonate. (S)-Methylmalonate semialdehyde + NAD+ + H2O <=> Methylmalonate + NADH + H+ (R03869, EC 1.2.1.3). Catalysed by aldehyde dehydrogenase (NAD+): HZI73_14310.
2-Phenylacetamide <=> Phenylacetic acid. 2-Phenylacetamide + H2O <=> Phenylacetic acid + Ammonia (R02540, EC 3.5.1.4). Catalysed by amidase: HZI73_16280.
Mandelonitrile <=> Prunasin. Prunasin + H2O <=> Mandelonitrile + D-Glucose (R02558, EC 3.2.1.21). Catalysed by beta-glucosidase: HZI73_04645, HZI73_05475, HZI73_07070, HZI73_07125, HZI73_07360, HZI73_15080, HZI73_16335, bglX (HZI73_19130), HZI73_21590.
Prunasin <=> Amygdalin. Prunasin + D-Glucose <=> Amygdalin + H2O (R02985, EC 3.2.1.21). Catalysed by beta-glucosidase: HZI73_04645, HZI73_05475, HZI73_07070, HZI73_07125, HZI73_07360, HZI73_15080, HZI73_16335, bglX, HZI73_21590.
Isoquercitrin <=> Rutin. Rutin + H2O <=> Isoquercitrin + beta-L-Rhamnose (R13063, EC 3.2.1.40). Catalysed by alpha-L-rhamnosidase: HZI73_01415.
Quercetin <=> Isoquercitrin. Isoquercitrin + H2O <=> Quercetin + beta-D-Glucose (R13065, EC 3.2.1.21). Catalysed by beta-glucosidase: HZI73_04645, HZI73_05475, HZI73_07070, HZI73_07125, HZI73_07360, HZI73_15080, HZI73_16335, bglX, HZI73_21590.
Itaconate <=> Itaconyl-CoA. ATP + Itaconate + CoA <=> ADP + Orthophosphate + Itaconyl-CoA (R02404, EC 6.2.1.5). Catalysed by succinyl-CoA synthetase alpha subunit: sucD; succinyl-CoA synthetase beta subunit: HZI73_15915.
Glycerone phosphate <=> Methylglyoxal. Glycerone phosphate <=> Methylglyoxal + Orthophosphate (R01016, EC 4.2.3.3). Catalysed by methylglyoxal synthase: mgsA (HZI73_14045), HZI73_17025.
2-Deoxy-5-keto-D-gluconic acid 6-phosphate <=> 2-Deoxy-5-keto-D-gluconic acid. 2-Deoxy-5-keto-D-gluconic acid + ATP <=> 2-Deoxy-5-keto-D-gluconic acid 6-phosphate + ADP (R05661, EC 2.7.1.92). Catalysed by 5-dehydro-2-deoxygluconokinase: iolC (HZI73_02135), iolC (HZI73_17755).
D-Fructose 6-phosphate <=> D-Fructose 1,6-bisphosphate. Diphosphate + D-Fructose 6-phosphate <=> Orthophosphate + D-Fructose 1,6-bisphosphate (R00764, EC 2.7.1.90). Catalysed by ATP-dependent phosphofructokinase / diphosphate-dependent phosphofructokinase: HZI73_00325, HZI73_11375.
D-Ribulose 5-phosphate <=> D-Ribulose. ATP + D-Ribulose <=> ADP + D-Ribulose 5-phosphate (R01526, EC 2.7.1.16). Catalysed by ribulokinase: HZI73_22810.
GTP <=> GMP. GTP + H2O <=> GMP + Diphosphate (R00426, EC 3.6.1.9). Catalysed by nucleoside triphosphate diphosphatase: mazG.
GTP <=> Guanosine 3'-diphosphate 5'-triphosphate. ATP + GTP <=> AMP + Guanosine 3'-diphosphate 5'-triphosphate (R00429, EC 2.7.6.5). Catalysed by GTP diphosphokinase / guanosine-3',5'-bis(diphosphate) 3'-diphosphatase: HZI73_15995; GTP pyrophosphokinase: HZI73_13665.
Guanosine 3',5'-bis(diphosphate) <=> GDP. Guanosine 3',5'-bis(diphosphate) + H2O <=> GDP + Diphosphate (R00336, EC 3.1.7.2). Catalysed by GTP diphosphokinase / guanosine-3',5'-bis(diphosphate) 3'-diphosphatase: HZI73_15995.
GDP <=> GTP. GTP + Pyruvate <=> GDP + Phosphoenolpyruvate (R00430, EC 2.7.1.40). Catalysed by pyruvate kinase: HZI73_02010, pyk.
Guanine <=> GMP. GMP + Diphosphate <=> Guanine + 5-Phospho-alpha-D-ribose 1-diphosphate (R01229, EC 2.4.2.22, 2.4.2.8). Catalysed by hypoxanthine phosphoribosyltransferase: hpt (HZI73_00175), hpt (HZI73_09145); xanthine phosphoribosyltransferase: HZI73_03115.
Xanthine <=> Xanthosine 5'-phosphate. Xanthosine 5'-phosphate + Diphosphate <=> Xanthine + 5-Phospho-alpha-D-ribose 1-diphosphate (R02142, EC 2.4.2.22, 2.4.2.8). Catalysed by hypoxanthine phosphoribosyltransferase: hpt; xanthine phosphoribosyltransferase: HZI73_03115.
Xanthosine 5'-phosphate <=> Xanthosine. Xanthosine 5'-phosphate + H2O <=> Xanthosine + Orthophosphate (R02719, EC 3.1.3.5). Catalysed by 5'/3'-nucleotidase: surE; 2',3'-cyclic-nucleotide 2'-phosphodiesterase / 3'-nucleotidase / 5'-nucleotidase: HZI73_17110; 5'-nucleotidase / UDP-sugar diphosphatase: HZI73_17820.
Xanthosine <=> Xanthine. Xanthosine + Orthophosphate <=> Xanthine + alpha-D-Ribose 1-phosphate (R02297, EC 2.4.2.1). Catalysed by purine-nucleoside phosphorylase: HZI73_20685; purine-nucleoside phosphorylase: deoD, HZI73_26035.
dGTP <=> dGMP. dGTP + H2O <=> dGMP + Diphosphate (R01855, EC 3.6.1.-). Catalysed by XTP/dITP diphosphohydrolase: HZI73_05220.
dGTP <=> Deoxyguanosine. dGTP + H2O <=> Deoxyguanosine + Triphosphate (R01856, EC 3.1.5.1). Catalysed by dGTPase: HZI73_11205.
Deoxyguanosine <=> dGMP. dGMP + H2O <=> Deoxyguanosine + Orthophosphate (R01968, EC 3.1.3.5). Catalysed by 5'/3'-nucleotidase: surE; 2',3'-cyclic-nucleotide 2'-phosphodiesterase / 3'-nucleotidase / 5'-nucleotidase: HZI73_17110; 5'-nucleotidase / UDP-sugar diphosphatase: HZI73_17820.
Deoxyguanosine <=> Guanine. Deoxyguanosine + Orthophosphate <=> Guanine + 2-Deoxy-D-ribose 1-phosphate (R01969, EC 2.4.2.1). Catalysed by purine-nucleoside phosphorylase: HZI73_20685; purine-nucleoside phosphorylase: deoD, HZI73_26035.
GTP <=> dGTP. GTP + Formate <=> dGTP + CO2 + H2O (R11633, EC 1.1.98.6). Catalysed by ribonucleoside-triphosphate reductase (formate): HZI73_21075.
Dihydrofolate <=> Folate. Dihydrofolate + NAD+ <=> Folate + NADH + H+ (R02235, EC 1.5.1.3). Catalysed by dihydrofolate reductase: HZI73_21060.
Folate <=> Tetrahydrofolate. Tetrahydrofolate + 2 NAD+ <=> Folate + 2 NADH + 2 H+ (R00937, EC 1.5.1.3). Catalysed by dihydrofolate reductase: HZI73_21060.
Tetrahydrofolate <=> Folinic acid. Folinic acid + L-Glutamate <=> Tetrahydrofolate + N-Formyl-L-glutamate (R03189, EC 2.1.2.5). Catalysed by glutamate formiminotransferase / 5-formyltetrahydrofolate cyclo-ligase: ftcD.
Folinic acid <=> 5,10-Methenyltetrahydrofolate. ATP + Folinic acid + H+ <=> ADP + Orthophosphate + 5,10-Methenyltetrahydrofolate (R02301, EC 6.3.3.2). Catalysed by glutamate formiminotransferase / 5-formyltetrahydrofolate cyclo-ligase: ftcD; 5-formyltetrahydrofolate cyclo-ligase: HZI73_15045.
Tetrahydrofolate <=> 10-Formyltetrahydrofolate. L-Methionyl-tRNA + 10-Formyltetrahydrofolate <=> Tetrahydrofolate + N-Formylmethionyl-tRNA (R03940, EC 2.1.2.9). Catalysed by methionyl-tRNA formyltransferase: HZI73_11755, HZI73_23165.
Tetrahydrofolate <=> 5,10-Methenyltetrahydrofolate. 5'-Phosphoribosylglycinamide + 5,10-Methenyltetrahydrofolate + H2O <=> 5'-Phosphoribosyl-N-formylglycinamide + Tetrahydrofolate (R04326, EC 2.1.2.2). Catalysed by phosphoribosylglycinamide formyltransferase 1: HZI73_19735.
Folate <=> Tetrahydrofolate. Tetrahydrofolate + 2 NADP+ <=> Folate + 2 NADPH + 2 H+ (R00940, EC 1.5.1.3). Catalysed by dihydrofolate reductase: HZI73_21060.
Dihydrofolate <=> Folate. Dihydrofolate + NADP+ <=> Folate + NADPH + H+ (R02236, EC 1.5.1.3). Catalysed by dihydrofolate reductase: HZI73_21060.
L-Methionine <=> Methanethiol. O-Acetyl-L-homoserine + Methanethiol <=> L-Methionine + Acetate (R00651, EC 2.5.1.49). Catalysed by O-acetylhomoserine (thiol)-lyase: HZI73_01880, HZI73_17330.
Thiosulfate <=> Sulfite. Thiosulfate + Cyanide ion <=> Sulfite + Thiocyanate (R01931, EC 2.8.1.1). Catalysed by thiosulfate/3-mercaptopyruvate sulfurtransferase: HZI73_23975.
Sulfite <=> Sulfate. Sulfite + H2O + 2 Ferricytochrome c <=> Sulfate + 2 Ferrocytochrome c + 2 H+ (R00528, EC 1.8.2.1). Catalysed by sulfite dehydrogenase (cytochrome) subunit A: HZI73_13135.
P1,P4-Bis(5'-adenosyl)tetraphosphate <=> ADP. P1,P4-Bis(5'-adenosyl)tetraphosphate + H2O <=> 2 ADP (R00125, EC 3.6.1.41). Catalysed by bis(5'-nucleosyl)-tetraphosphatase (symmetrical): yqeK (HZI73_14530).
Adenosine <=> Adenine. Adenosine + Orthophosphate <=> Adenine + alpha-D-Ribose 1-phosphate (R01561, EC 2.4.2.1). Catalysed by purine-nucleoside phosphorylase: HZI73_20685; purine-nucleoside phosphorylase: deoD, HZI73_26035; purine-nucleoside/S-methyl-5'-thioadenosine phosphorylase / adenosine deaminase: pgeF.
AMP <=> Adenine. AMP + Diphosphate <=> Adenine + 5-Phospho-alpha-D-ribose 1-diphosphate (R00190, EC 2.4.2.7). Catalysed by adenine phosphoribosyltransferase: HZI73_16080.
ATP <=> AMP. ATP + H2O <=> AMP + Diphosphate (R00087, EC 3.6.1.9). Catalysed by nucleoside triphosphate diphosphatase: mazG.
dATP <=> dADP. dATP + Pyruvate <=> dADP + Phosphoenolpyruvate (R01138, EC 2.7.1.40). Catalysed by pyruvate kinase: HZI73_02010, pyk.
dADP <=> dAMP. ATP + dAMP <=> ADP + dADP (R01547, EC 2.7.4.3). Catalysed by adenylate kinase: HZI73_03980.
dAMP <=> Deoxyadenosine. dAMP + H2O <=> Deoxyadenosine + Orthophosphate (R02088, EC 3.1.3.5). Catalysed by 5'/3'-nucleotidase: surE; 2',3'-cyclic-nucleotide 2'-phosphodiesterase / 3'-nucleotidase / 5'-nucleotidase: HZI73_17110; 5'-nucleotidase / UDP-sugar diphosphatase: HZI73_17820.
Deoxyadenosine <=> Adenine. Deoxyadenosine + Orthophosphate <=> Adenine + 2-Deoxy-D-ribose 1-phosphate (R02557, EC 2.4.2.1). Catalysed by purine-nucleoside phosphorylase: HZI73_20685; purine-nucleoside phosphorylase: deoD, HZI73_26035.
ATP <=> dATP. ATP + Formate <=> dATP + CO2 + H2O (R11634, EC 1.1.98.6). Catalysed by ribonucleoside-triphosphate reductase (formate): HZI73_21075.
L-Methionine <=> L-Methionine S-oxide. L-Methionine + Thioredoxin disulfide + H2O <=> L-Methionine S-oxide + Thioredoxin (R02025, EC 1.8.4.14). Catalysed by L-methionine (R)-S-oxide reductase: HZI73_10980.
Cob(I)yrinate a,c diamide <=> Adenosyl cobyrinate a,c diamide. Cob(I)yrinate a,c diamide + ATP <=> Adenosyl cobyrinate a,c diamide + Triphosphate (R05220, EC 2.5.1.17). Catalysed by cob(I)alamin adenosyltransferase: HZI73_19380.
1-(5'-Phosphoribosyl)-5-amino-4-imidazolecarboxamide <=> 5-Amino-4-imidazolecarboxyamide. 1-(5'-Phosphoribosyl)-5-amino-4-imidazolecarboxamide + Diphosphate <=> 5-Amino-4-imidazolecarboxyamide + 5-Phospho-alpha-D-ribose 1-diphosphate (R04378, EC 2.4.2.7). Catalysed by adenine phosphoribosyltransferase: HZI73_16080.
Hypoxanthine <=> Adenine. Adenine + H2O <=> Hypoxanthine + Ammonia (R01244, EC 3.5.4.2). Catalysed by adenine deaminase: HZI73_12880, ade (HZI73_13035), ade (HZI73_14790).
Hypoxanthine <=> Deoxyinosine. Deoxyinosine + Orthophosphate <=> Hypoxanthine + 2-Deoxy-D-ribose 1-phosphate (R02748, EC 2.4.2.1). Catalysed by purine-nucleoside phosphorylase: HZI73_20685; purine-nucleoside phosphorylase: deoD, HZI73_26035.
IMP <=> Hypoxanthine. IMP + Diphosphate <=> Hypoxanthine + 5-Phospho-alpha-D-ribose 1-diphosphate (R01132, EC 2.4.2.8). Catalysed by hypoxanthine phosphoribosyltransferase: hpt.
Dimethylallyl diphosphate <=> tRNA containing 6-isopentenyladenosine. Dimethylallyl diphosphate + tRNA adenine <=> Diphosphate + tRNA containing 6-isopentenyladenosine (R01122, EC 2.5.1.75). Catalysed by tRNA dimethylallyltransferase: miaA (HZI73_12775).
2-Oxobutanoate <=> Propanoyl-CoA. 2 Oxidized ferredoxin + 2-Oxobutanoate + CoA <=> 2 Reduced ferredoxin + Propanoyl-CoA + CO2 + 2 H+ (R01199, EC 1.2.7.1). Catalysed by pyruvate ferredoxin oxidoreductase alpha subunit: HZI73_02335, porA; pyruvate ferredoxin oxidoreductase beta subunit: HZI73_02765; pyruvate ferredoxin oxidoreductase delta subunit: HZI73_02755; pyruvate ferredoxin oxidoreductase gamma subunit: HZI73_02330, HZI73_02750.
2-Oxobutanoate <=> Propanoyl-CoA. 2-Oxobutanoate + CoA <=> Propanoyl-CoA + Formate (R06987, EC 2.3.1.54). Catalysed by formate C-acetyltransferase: pflB.
alpha-D-Glucose <=> D-Fructose (R00878, EC 5.3.1.5). Catalysed by xylose isomerase: xylA (HZI73_08830).
D-Fructose <=> D-Fructose 6-phosphate. ATP + D-Fructose <=> ADP + D-Fructose 6-phosphate (R00760, EC 2.7.1.4). Catalysed by fructokinase: HZI73_17805.
D-Fructose 1-phosphate <=> Glycerone phosphate. D-Fructose 1-phosphate <=> Glycerone phosphate + D-Glyceraldehyde (R02568, EC 4.1.2.13). Catalysed by fructose-bisphosphate aldolase, class II: HZI73_01380, HZI73_06250, fbaA, HZI73_17745, HZI73_20630, HZI73_24790.
D-Fructose 1-phosphate <=> D-Fructose 1,6-bisphosphate. ATP + D-Fructose 1-phosphate <=> ADP + D-Fructose 1,6-bisphosphate (R13203, EC 2.7.1.56). Catalysed by 1-phosphofructokinase: HZI73_06635, pfkB (HZI73_20165), pfkB (HZI73_21150).
D-Fructose <=> D-Fructose 1-phosphate. Protein N(pi)-phospho-L-histidine + D-Fructose <=> Protein histidine + D-Fructose 1-phosphate (R03232, EC 2.7.1.202). Catalysed by fructose PTS system EIIA component: HZI73_20175; fructose PTS system EIIBC or EIIC component: HZI73_20160.
alpha-D-Glucose <=> beta-D-Glucose (R01602, EC 5.1.3.3). Catalysed by aldose 1-epimerase: HZI73_05080.
beta-D-Glucose <=> beta-D-Glucose 6-phosphate. ATP + beta-D-Glucose <=> ADP + beta-D-Glucose 6-phosphate (R01600, EC 2.7.1.2). Catalysed by glucokinase: HZI73_23405.
alpha-D-Glucose <=> Dextrin. Dextrin + H2O <=> D-Glucose + Dextrin (R01791, EC 3.2.1.10). Catalysed by oligo-1,6-glucosidase: HZI73_07495, HZI73_11300.
alpha-D-Glucose 6-phosphate <=> alpha-D-Glucose. Protein N(pi)-phospho-L-histidine + D-Glucose <=> Protein histidine + alpha-D-Glucose 6-phosphate (R02738, EC 2.7.1.199). Catalysed by sugar PTS system EIIA component: HZI73_08815, HZI73_17295.
CTP <=> CMP. CTP + H2O <=> CMP + Diphosphate (R00515, EC 3.6.1.9, 3.6.1.-). Catalysed by nucleoside triphosphate diphosphatase: mazG; nucleoside triphosphate pyrophosphatase: maf (HZI73_13995).
CMP <=> Cytidine. CMP + H2O <=> Cytidine + Orthophosphate (R00511, EC 3.1.3.5). Catalysed by 5'/3'-nucleotidase: surE; 2',3'-cyclic-nucleotide 2'-phosphodiesterase / 3'-nucleotidase / 5'-nucleotidase: HZI73_17110; 5'-nucleotidase / UDP-sugar diphosphatase: HZI73_17820.
Cytidine <=> Uridine. Cytidine + H2O <=> Uridine + Ammonia (R01878, EC 3.5.4.5). Catalysed by cytidine deaminase: HZI73_15095.
Uridine <=> Uracil. Uridine + H2O <=> Uracil + D-Ribose (R01080, EC 3.2.2.3, 3.2.2.8). Catalysed by pyrimidine-specific ribonucleoside hydrolase: rihA (HZI73_23315).
Uracil <=> Pseudouridine 5'-phosphate. Uracil + D-Ribose 5-phosphate <=> Pseudouridine 5'-phosphate + H2O (R01055, EC 4.2.1.70). Catalysed by pseudouridylate synthase: HZI73_23255.
Cytidine <=> Cytosine. Cytidine + H2O <=> Cytosine + D-Ribose (R02137, EC 3.2.2.8). Catalysed by pyrimidine-specific ribonucleoside hydrolase: rihA.
Cytidine <=> Cytosine. Cytidine + Orthophosphate <=> Cytosine + alpha-D-Ribose 1-phosphate (R02296, EC 2.4.2.2). Catalysed by pyrimidine-nucleoside phosphorylase: HZI73_12610.
CMP <=> Cytidine. ATP + Cytidine <=> ADP + CMP (R00513, EC 2.7.1.48). Catalysed by uridine kinase: HZI73_11230, HZI73_18870, udk (HZI73_25690).
CMP <=> Cytidine. UTP + Cytidine <=> UDP + CMP (R00516). Catalysed by uridine kinase: HZI73_11230, HZI73_18870, udk.
CMP <=> Cytidine. GTP + Cytidine <=> GDP + CMP (R00517, EC 2.7.1.48). Catalysed by uridine kinase: HZI73_11230, HZI73_18870, udk.
CMP <=> Cytidine. dATP + Cytidine <=> dADP + CMP (R01548). Catalysed by uridine kinase: HZI73_11230, HZI73_18870, udk.
CMP <=> Cytidine. dGTP + Cytidine <=> dGDP + CMP (R02091). Catalysed by uridine kinase: HZI73_11230, HZI73_18870, udk.
CMP <=> Cytidine. dCTP + Cytidine <=> dCDP + CMP (R02371). Catalysed by uridine kinase: HZI73_11230, HZI73_18870, udk.
CMP <=> Cytidine. dUTP + Cytidine <=> dUDP + CMP (R02372). Catalysed by uridine kinase: HZI73_11230, HZI73_18870, udk.
CDP <=> CMP. ATP + CMP <=> ADP + CDP (R00512, EC 2.7.4.25). Catalysed by CMP/dCMP kinase: HZI73_12730.
dCTP <=> dUTP. dCTP + H2O <=> dUTP + Ammonia (R02325, EC 3.5.4.13). Catalysed by dCTP deaminase: HZI73_06865.
dUDP <=> dUMP. ATP + dUMP <=> ADP + dUDP (R02098, EC 2.7.4.9). Catalysed by dTMP kinase: HZI73_01600.
dUMP <=> dCMP. dCMP + H2O <=> dUMP + Ammonia (R01663, EC 3.5.4.12). Catalysed by dCMP deaminase: HZI73_00680.
dUTP <=> UTP. UTP + Formate <=> dUTP + CO2 + H2O (R11635, EC 1.1.98.6). Catalysed by ribonucleoside-triphosphate reductase (formate): HZI73_21075.
CTP <=> dCTP. CTP + Formate <=> dCTP + CO2 + H2O (R11636, EC 1.1.98.6). Catalysed by ribonucleoside-triphosphate reductase (formate): HZI73_21075.
L-Lysine <=> (3S)-3,6-Diaminohexanoate (R00461, EC 5.4.3.2). Catalysed by lysine 2,3-aminomutase: ablA (HZI73_17995), HZI73_18450.
(3S)-3,6-Diaminohexanoate <=> (3S,5S)-3,5-Diaminohexanoate (R03275, EC 5.4.3.3). Catalysed by beta-lysine 5,6-aminomutase alpha subunit: HZI73_17980; beta-lysine 5,6-aminomutase beta subunit: HZI73_17975.
(3S,5S)-3,5-Diaminohexanoate <=> (S)-5-Amino-3-oxohexanoic acid. (3S,5S)-3,5-Diaminohexanoate + H2O + NAD+ <=> (S)-5-Amino-3-oxohexanoic acid + Ammonia + NADH + H+ (R03349, EC 1.4.1.11). Catalysed by L-erythro-3,5-diaminohexanoate dehydrogenase: HZI73_18000.
(S)-5-Amino-3-oxohexanoic acid <=> L-3-Aminobutyryl-CoA. (S)-5-Amino-3-oxohexanoic acid + Acetyl-CoA <=> L-3-Aminobutyryl-CoA + Acetoacetate (R10564, EC 2.3.1.247). Catalysed by 3-keto-5-aminohexanoate cleavage enzyme: HZI73_18015.
L-3-Aminobutyryl-CoA <=> Crotonoyl-CoA. L-3-Aminobutyryl-CoA <=> Crotonoyl-CoA + Ammonia (R03030, EC 4.3.1.14). Catalysed by 3-aminobutyryl-CoA ammonia-lyase: HZI73_18020.
5-Aminopentanoate <=> D-Proline (R02825, EC 1.4.1.12). Catalysed by 2,4-diaminopentanoate dehydrogenase: HZI73_17680.
Glutaconyl-1-CoA <=> Crotonoyl-CoA. Glutaconyl-1-CoA <=> Crotonoyl-CoA + CO2 (R03028, EC 1.3.8.6, 7.2.4.5). Catalysed by carboxybiotin decarboxylase: HZI73_12705.
D-Lysine <=> (2R,5S)-2,5-Diaminohexanoate (R02852, EC 5.4.3.3). Catalysed by beta-lysine 5,6-aminomutase alpha subunit: HZI73_17980; beta-lysine 5,6-aminomutase beta subunit: HZI73_17975.
(2R,5S)-2,5-Diaminohexanoate <=> 2-Amino-5-oxohexanoate. (2R,5S)-2,5-Diaminohexanoate + H2O + NAD+ <=> 2-Amino-5-oxohexanoate + Ammonia + NADH + H+ (R04687, EC 1.4.1.12). Catalysed by 2,4-diaminopentanoate dehydrogenase: HZI73_17680.
(2R,5S)-2,5-Diaminohexanoate <=> 2-Amino-5-oxohexanoate. (2R,5S)-2,5-Diaminohexanoate + H2O + NADP+ <=> 2-Amino-5-oxohexanoate + Ammonia + NADPH + H+ (R04688, EC 1.4.1.12). Catalysed by 2,4-diaminopentanoate dehydrogenase: HZI73_17680.
L-Serine <=> Dehydroalanine. L-Serine <=> Dehydroalanine + H2O (R00590, EC 4.3.1.17). Catalysed by L-serine dehydratase: sdaAA, sdaAB.
L-Serine <=> 5,10-Methylenetetrahydromethanopterin. L-Serine + 5,6,7,8-Tetrahydromethanopterin <=> 5,10-Methylenetetrahydromethanopterin + Glycine + H2O (R09099, EC 2.1.2.1). Catalysed by glycine hydroxymethyltransferase: HZI73_15465.
Chitin <=> N-Acetyl-D-glucosamine. Chitin + H2O <=> N-Acetyl-D-glucosamine + Chitin (R01206, EC 3.2.1.14). Catalysed by chitinase: HZI73_08350, HZI73_09360, HZI73_15230.
Chitin <=> Chitobiose. Chitin + H2O <=> Chitobiose + Chitin (R02334, EC 3.2.1.14). Catalysed by chitinase: HZI73_08350, HZI73_09360, HZI73_15230.
Chitobiose <=> N-Acetyl-D-glucosamine. Chitobiose + H2O <=> 2 N-Acetyl-D-glucosamine (R00022, EC 3.2.1.52). Catalysed by beta-N-acetylhexosaminidase: HZI73_12315, nagZ (HZI73_12330), HZI73_18715.
Uroporphyrinogen I <=> Coproporphyrinogen I. Uroporphyrinogen I <=> Coproporphyrinogen I + 4 CO2 (R04972, EC 4.1.1.37). Catalysed by uroporphyrinogen decarboxylase: HZI73_06565, HZI73_09580, HZI73_15850, HZI73_21355, HZI73_23270.
Hydroxyproline <=> L-1-Pyrroline-3-hydroxy-5-carboxylate. Hydroxyproline + NAD+ <=> L-1-Pyrroline-3-hydroxy-5-carboxylate + NADH + H+ (R03291, EC 1.5.1.2). Catalysed by pyrroline-5-carboxylate reductase: proC.
Hydroxyproline <=> L-1-Pyrroline-3-hydroxy-5-carboxylate. Hydroxyproline + NADP+ <=> L-1-Pyrroline-3-hydroxy-5-carboxylate + NADPH + H+ (R03293, EC 1.5.1.2). Catalysed by pyrroline-5-carboxylate reductase: proC.
alpha-D-Ribose 1-phosphate <=> D-Ribose 5-phosphate (R01057, EC 5.4.2.2, 5.4.2.7). Catalysed by phosphoglucomutase: HZI73_03410; phosphopentomutase: HZI73_12605.
UMP <=> UTP. UTP + H2O <=> UMP + Diphosphate (R00662, EC 3.6.1.9, 3.6.1.-). Catalysed by nucleoside triphosphate diphosphatase: mazG; nucleoside triphosphate pyrophosphatase: maf.
UMP <=> Uridine. UMP + H2O <=> Uridine + Orthophosphate (R00963, EC 3.1.3.5). Catalysed by 5'/3'-nucleotidase: surE; 2',3'-cyclic-nucleotide 2'-phosphodiesterase / 3'-nucleotidase / 5'-nucleotidase: HZI73_17110; 5'-nucleotidase / UDP-sugar diphosphatase: HZI73_17820.

This pathway is Metabolic pathways - Vallitalea pronyensis.
KEGG pathway vpy01100
